Reactions with no subsystem in Methanothermococcus okinawensis (strain DSM 14208 / JCM 11175 / IH1) (part 2 of 2)
Subsystem of Path2Models BMID000000141815, a genome-scale metabolic model of Methanothermococcus okinawensis (strain DSM 14208 / JCM 11175 / IH1). It holds 266 reactions and 261 genes.

129. ATP:nucleoside-diphosphate phosphotransferase, EC 2.7.4.6
   H(+) + ATP + ribonucleoside diphosphate <=> ribonucleoside triphosphate + ADP  (intracellular)
   Genes: MetaCyc_GHB9_1554_MONOMER

130. NTP phosphohydrolase, EC 3.6.1.15, 3.6.4.13
   H2O + ribonucleoside triphosphate <=> 2 H(+) + ribonucleoside diphosphate + phosphate  (intracellular)
   Genes: MetaCyc_GHB9_440_MONOMER

131. 2'-Deoxyribonucleoside triphosphate:oxydized-thioredoxin 2'-oxidoreductase, EC 1.17.4.2
   thioredoxin + ribonucleoside triphosphate <=> thioredoxin disulfide + H2O + 2'-deoxyribonucleoside triphosphate  (intracellular)
   Genes: MetaCyc_GHB9_940_MONOMER

132. Deoxynucleoside triphosphate:DNA deoxynucleotidyltransferase, EC 2.7.7.31, 2.7.7.49, 2.7.7.7
   2'-deoxyribonucleoside triphosphate + DNA <=> diphosphate(3-) + DNA  (intracellular)
   Genes: MetaCyc_GHB9_576_MONOMER or MetaCyc_GHB9_724_MONOMER or MetaCyc_GHB9_762_MONOMER

133. MNXR37948_i, EC 3.1.11.-
   DNA <=> a nucleoside monophosphate  (intracellular)
   Genes: MetaCyc_GHB9_576_MONOMER

134. MNXR37998_i, EC 3.1.13.1
   a tRNA precursor with a 5' extension and a long 3' trailer <=> a tRNA precursor with a 5' extension and a short 3' extension + a nucleoside monophosphate  (intracellular)
   Genes: MetaCyc_GHB9_434_MONOMER

135. MNXR24313_i, EC 3.1.26.12
   a polycistronic tRNA precursor <=> a tRNA precursor with a 5' extension and a short 3' extension + a polycistronic tRNA precursor  (intracellular)
   Genes: MetaCyc_GHB9_434_MONOMER

136. MNXR19665_i, EC 3.1.26.5
   a tRNA precursor with a 5' extension and a short 3' extension <=> a single-stranded RNA + a tRNA precursor with a short 3' extension  (intracellular)
   Genes: MetaCyc_GHB9_434_MONOMER or MetaCyc_GHB9_588_MONOMER or MetaCyc_GHB9_803_MONOMER or MetaCyc_GHB9_1313_MONOMER or MetaCyc_GHB9_1467_MONOMER

137. MNXR19663_i, EC 3.1.26.3
   RNase III mRNA processing substrate <=> RNase III processing product mRNA + 2 a single-stranded RNA  (intracellular)
   Genes: MetaCyc_GHB9_434_MONOMER

138. MNXR24321_i, EC 3.1.26.12
   RNase E mRNA processing substrate <=> RNase E processing product mRNA + a single-stranded RNA  (intracellular)
   Genes: MetaCyc_GHB9_434_MONOMER

139. MNXR19661_i, EC 3.1.26.12
   RNase E degradation substrate mRNA <=> a single-stranded RNA  (intracellular)
   Genes: MetaCyc_GHB9_434_MONOMER

140. MNXR24322_i, EC 3.1.26.12
   5S rRNA + 2 a single-stranded RNA <=> 9S rRNA  (intracellular)
   Genes: MetaCyc_GHB9_434_MONOMER

141. MNXR24308_i, EC 3.1.26.5
   a tRNA precursor with a 5' extension <=> a single-stranded RNA + an uncharged tRNA  (intracellular)
   Genes: MetaCyc_GHB9_434_MONOMER

142. MNXR24323_i, EC 3.1.26.12
   RNase G degradation substrate mRNA <=> 2 a single-stranded RNA  (intracellular)
   Genes: MetaCyc_GHB9_434_MONOMER

143. MNXR19554_i, EC 2.7.1.160
   H2O + nicotinamide + ADP ribose 1'',2''-cyclic phosphate + an uncharged tRNA <=> NAD(+) + a 2'-phospho-[ligated tRNA]  (intracellular)

144. MNXR21892_i, EC 6.5.1.-
   diphosphate(3-) + AMP + a 2'-phospho-[ligated tRNA] <=> a 5' half-tRNA molecule with a 2',3' cyclic phosphate on its 3' end + ATP + a 3' half-tRNA molecule with a hydroxyl on its 5' end  (intracellular)

145. MNXR19678_i, EC 3.1.27.9
   a polycistronic tRNA precursor <=> a 5' half-tRNA molecule with a 2',3' cyclic phosphate on its 3' end + a tRNA intron + a 3' half-tRNA molecule with a hydroxyl on its 5' end  (intracellular)
   Genes: MetaCyc_GHB9_554_MONOMER

146. MNXR24190_i, EC 6.5.1.-
   a 3' half-tRNA molecule with a hydroxyl on its 5' end <=> a ligated tRNA  (intracellular)
   Genes: MetaCyc_GHB9_1530_MONOMER

147. Hydrogen:NAD+ oxidoreductase, EC 1.12.1.2, 1.8.1.15
   H(+) + NADH(2-) <=> NAD(+) + H2  (intracellular)
   Genes: MetaCyc_GHB9_184_MONOMER or MetaCyc_GHB9_856_MONOMER

148. Reduced ferredoxin:dinitrogen oxidoreductase (ATP-hydrolysing), EC 1.18.6.1
   H2 <=> 2 H(+) + 2 e(-)  (intracellular)
   Genes: MetaCyc_GHB9_182_MONOMER

149. MNXR64198_i
   thioredoxin <=> thioredoxin disulfide + 2 e(-)  (intracellular)

150. MNXR63926_i, EC 1.11.1.15
   thioredoxin + alkyl hydroperoxide <=> thioredoxin disulfide + H2O + a primary alcohol  (intracellular)
   Genes: MetaCyc_GHB9_1645_MONOMER

151. MNXR61450_i, EC 1.11.1.15
   [protein]-disulfide + H2O + a primary alcohol <=> alkyl hydroperoxide + 2 peptidyl-cysteine  (intracellular)
   Genes: MetaCyc_GHB9_1645_MONOMER

152. MNXR62035_i
   8 H(+) + a reduced nitrogenase + dinitrogen <=> an oxidized nitrogenase + 2 NH4(+) + H2  (intracellular)
   Genes: MetaCyc_GHB9_1158_MONOMER

153. MNXR63912_i, EC 1.6.5.3, 1.6.5.9
   H(+) + NADH(2-) + L-glutamine residue <=> an ubiquinol + NAD(+)  (intracellular)
   Genes: MetaCyc_GHB9_1250_MONOMER

154. MNXR63948_i, EC 1.3.5.2, 1.3.99.11
   (S)-dihydroorotate + L-glutamine residue <=> an ubiquinol + orotate  (intracellular)

155. MNXR63940_i, EC 1.7.99.4
   nitrite + H2O + L-glutamine residue <=> an ubiquinol + nitrate  (intracellular)
   Genes: MetaCyc_GHB9_1264_MONOMER

156. MNXR62045_i, EC 1.6.5.3
   5 H(+) + NADH(2-) + L-glutamine residue <=> 4 H(+) + an ubiquinol + NAD(+)  (intracellular)
   Genes: MetaCyc_GHB9_183_MONOMER or MetaCyc_GHB9_344_MONOMER or MetaCyc_GHB9_857_MONOMER or MetaCyc_GHB9_1095_MONOMER or MetaCyc_GHB9_1250_MONOMER or MetaCyc_GHB9_1258_MONOMER or MetaCyc_GHB9_1091_MONOMER

157. MNXR24306_i, EC 3.1.26.12
   a polycistronic tRNA precursor <=> a polycistronic tRNA precursor + a tRNA precursor with a 5' extension and a long 3' trailer  (intracellular)
   Genes: MetaCyc_GHB9_434_MONOMER

158. MNXR36848_i, EC 3.1.13.1
   a nucleoside monophosphate <=> RNase II degradation substrate mRNA  (intracellular)
   Genes: MetaCyc_GHB9_434_MONOMER

159. MNXR61655_i, EC 3.1.26.4
   H2O + a RNA-DNA hybrid <=> DNA + a nucleoside monophosphate  (intracellular)
   Genes: MetaCyc_GHB9_1198_MONOMER

160. MNXR36856_i, EC 3.1.21.3
   ATP + DNA <=> ADP + a double stranded DNA with 5'-terminal phosphate + phosphate  (intracellular)
   Genes: MetaCyc_GHB9_1419_MONOMER

161. MNXR61646_i, EC 3.1.21.4, 3.1.21.5
   H2O + DNA <=> a double stranded DNA with 5'-terminal phosphate  (intracellular)
   Genes: MetaCyc_GHB9_257_MONOMER

162. MNXR24844_i, EC 2.7.7.72
   ATP + a tRNA precursor + 2 CTP(3-) <=> 3 diphosphate(3-) + a tRNA containing a 3' CCA end  (intracellular)
   Genes: MetaCyc_GHB9_1004_MONOMER

163. MNXR20784_i, EC 6.3.4.5
   H(+) + canavaninosuccinate + diphosphate(3-) + AMP <=> O-ureidohomoserine + ATP + L-aspartate(1-)  (intracellular)
   Genes: MetaCyc_GHB9_919_MONOMER

164. MNXR63502_i, EC 2.7.7.75
   H(+) + ATP + molybdopterin(3-) <=> diphosphate(3-) + adenylyl-molybdopterin  (intracellular)

165. adenylyl-molybdopterin:molybdate molybdate transferase (AMP-forming), EC 2.10.1.1
   H(+) + molybdic acid + adenylyl-molybdopterin <=> 3 H(+) + AMP + H2O + MoO2-molybdopterin cofactor  (intracellular)
   Genes: MetaCyc_GHB9_624_MONOMER

166. MNXR9544_i, EC 4.1.99.18
   diphosphate(3-) + precursor Z <=> GTP  (intracellular)
   Genes: MetaCyc_GHB9_1580_MONOMER

167. MNXR24304_i, EC 2.1.3.-
   diphosphate(3-) + AMP + MONOMER0-4166 + phosphate <=> carbamoyl phosphate(2-) + EG10487-MONOMER + ATP  (intracellular)
   Genes: MetaCyc_GHB9_1656_MONOMER

168. MNXR20176_i, EC 6.3.4.15
   a biotinylated [BCCP monomer] + diphosphate(3-) + AMP <=> a [biotin-carboxyl-carrier protein monomer] + ATP + biotin  (intracellular)
   Genes: MetaCyc_GHB9_961_MONOMER

169. MNXR21418_i, EC 2.7.7.80
   a carboxy-adenylated small subunit of molybdopterin synthase + diphosphate(3-) <=> a small subunit of molybdopterin synthase + ATP  (intracellular)

170. MNXR63500_i, EC 2.8.1.12
   2 a small subunit of molybdopterin synthase + molybdopterin(3-) <=> 2 a thiocarboxylated small subunit of molybdopterin synthase + precursor Z + H2O  (intracellular)
   Genes: MetaCyc_GHB9_1414_MONOMER

171. MNXR22178_i, EC 2.8.1.11
   a carboxy-adenylated small subunit of molybdopterin synthase + an [L-cysteine desulfurase]-S-sulfanyl-L-cysteine <=> a thiocarboxylated small subunit of molybdopterin synthase + AMP + an L-cysteine desulfurase  (intracellular)

172. MNXR24160_i, EC 2.8.1.7
   L-cysteine zwitterion + an L-cysteine desulfurase <=> L-alanine zwitterion + an [L-cysteine desulfurase]-S-sulfanyl-L-cysteine  (intracellular)

173. MNXR24112_i, EC 1.2.4.1
   H(+) + pyruvate + a [pyruvate dehydrogenase E2 protein] N6-lipoyl-L-lysine <=> CO(2) + a [pyruvate dehydrogenase E2 protein] N6-S-acetyldihydrolipoyl-L-lysine  (intracellular)

174. MNXR62612_i
   Thiamine diphosphate + a [pyruvate dehydrogenase E2 protein] N6-S-acetyldihydrolipoyl-L-lysine <=> a [pyruvate dehydrogenase E2 protein] N6-lipoyl-L-lysine + 2-Hydroxyethyl-ThPP  (intracellular)

175. 2-Acetolactate pyruvate-lyase (carboxylating), EC 2.2.1.6
   pyruvate + 2-Hydroxyethyl-ThPP <=> H(+) + 2-acetyllactate + Thiamine diphosphate  (intracellular)
   Genes: METOK_RS01215 or ilvN or METOK_RS08175

176. MNXR22557_i
   pyruvate + hydroxylamine <=> H2O + pyruvate oxime  (intracellular)

177. reduced-riboflavin:NADP+ oxidoreductase, EC 1.5.1.30, 1.5.1.41
   2 H(+) + riboflavin + NADPH <=> H(+) + reduced riboflavin + NADP(+)  (intracellular)
   Genes: MetaCyc_GHB9_1471_MONOMER or MetaCyc_GHB9_1650_MONOMER

178. MNXR32099_i, EC 1.3.1.54
   H(+) + NADPH + precorrin-6A <=> NADP(+) + precorrin-6B  (intracellular)
   Genes: MetaCyc_GHB9_154_MONOMER

179. RXN-14014
   (4S)-4-hydroxy-2,3,4,5-tetrahydro-(2S)-dipicolinate + NADPH + H(+) <=> (S)-2,3,4,5-tetrahydrodipicolinate(2-) + NADP(+) + H2O  (intracellular)
   Genes: MetaCyc_GHB9_1465_MONOMER

180. MNXR55299_i, EC 1.1.1.302
   H(+) + NADPH + 2,5-diamino-4-hydroxy-6-(5-phosphonatoribosylamino)pyrimidine(3-) <=> NADP(+) + 2,5-diamino-6-(5-phospho-D-ribitylamino)pyrimidin-4(3H)-one  (intracellular)
   Genes: MetaCyc_GHB9_1436_MONOMER

181. MNXR3146_i, EC 1.1.1.86
   H(+) + (S)-2-hydroxy-2-ethyl-3-oxobutanoate + NADPH <=> (2R,3R)-2,3-dihydroxy-3-methylpentanoate + NADP(+)  (intracellular)
   Genes: MetaCyc_GHB9_776_MONOMER

182. MNXR61445_i, EC 1.1.1.272
   H(+) + a 2-oxocarboxylate + NADPH <=> NADP(+) + a D-2-hydroxyacid  (intracellular)
   Genes: MetaCyc_GHB9_555_MONOMER

183. MNXR63181_i, EC 1.1.1.272
   H(+) + 2-oxobutanoate + NADPH <=> 2-hydroxybutyrate + NADP(+)  (intracellular)

184. MNXR22215_i
   2 Fe(2+) + 2 dioxygen <=> 2 Fe(3+) + 2 superoxide  (intracellular)

185. MNXR62621_i
   H(+) + Fe(2+) + hydrogen peroxide <=> Fe(3+) + H2O + hydroxyl  (intracellular)

186. MNXR62372_i
   H(+) + 8-oxo-dGTP <=> dGTP(3-) + hydroxyl  (intracellular)

187. MNXR62371_i
   H(+) + 8-oxo-GTP <=> GTP + hydroxyl  (intracellular)

188. O-acetyl-L-homoserine:methanethiol 3-amino-3-carboxypropyltransferase, EC 2.5.1.49, 4.2.99.10
   H(+) + acetate + L-methionine zwitterion <=> methanethiol + O-acetyl-L-homoserine zwitterion  (intracellular)
   Genes: MetaCyc_GHB9_350_MONOMER

189. MNXR61744_i, EC 3.4.11.18
   H2O + a protein with N-terminal methionine <=> L-methionine zwitterion + a peptide  (intracellular)
   Genes: MetaCyc_GHB9_1104_MONOMER

190. MNXR61807_i, EC 3.4.24.-, 3.4.24.55, 3.4.24.76, 3.4.24.77
   H2O + protein polypeptide chain <=> a peptide  (intracellular)
   Genes: MetaCyc_GHB9_916_MONOMER

191. MNXR61783_i, EC 3.4.21.83, 3.4.24.16, 3.4.24.70
   oligopeptide <=> a peptide  (intracellular)
   Genes: MetaCyc_GHB9_916_MONOMER

192. MNXR61742_i, EC 3.4.11.15, 3.4.11.20, 3.4.11.21, 3.4.11.3, 3.4.11.6, 3.4.18.1, 3.4.21.-, 3.4.21.1, 3.4.21.10, 3.4.21.100, 3.4.21.102, 3.4.21.103, 3.4.21.106, 3.4.21.107, 3.4.21.108, 3.4.21.109, 3.4.21.112, 3.4.21.117, 3.4.21.118, 3.4.21.12, 3.4.21.19, 3.4.21.2, 3.4.21.20, 3.4.21.25, 3.4.21.26, 3.4.21.3, 3.4.21.34, 3.4.21.35, 3.4.21.36, 3.4.21.37, 3.4.21.39, 3.4.21.4, 3.4.21.48, 3.4.21.49, 3.4.21.50, 3.4.21.53, 3.4.21.57, 3.4.21.59, 3.4.21.61, 3.4.21.62, 3.4.21.63, 3.4.21.64, 3.4.21.65, 3.4.21.66, 3.4.21.67, 3.4.21.70, 3.4.21.71, 3.4.21.76, 3.4.21.78, 3.4.21.79, 3.4.21.80, 3.4.21.81, 3.4.21.82, 3.4.21.90, 3.4.21.91, 3.4.21.92, 3.4.21.93, 3.4.21.94, 3.4.21.96, 3.4.21.97, 3.4.21.99, 3.4.22.1, 3.4.22.10, 3.4.22.15, 3.4.22.16, 3.4.22.2, 3.4.22.25, 3.4.22.27, 3.4.22.3, 3.4.22.30, 3.4.22.31, 3.4.22.32, 3.4.22.33, 3.4.22.34, 3.4.22.35, 3.4.22.37, 3.4.22.38, 3.4.22.39, 3.4.22.41, 3.4.22.42, 3.4.22.43, 3.4.22.44, 3.4.22.46, 3.4.22.47, 3.4.22.48, 3.4.22.50, 3.4.22.51, 3.4.22.52, 3.4.22.6, 3.4.22.67, 3.4.22.7, 3.4.22.8, 3.4.23.1, 3.4.23.12, 3.4.23.16, 3.4.23.18, 3.4.23.19, 3.4.23.2, 3.4.23.20, 3.4.23.21, 3.4.23.22, 3.4.23.23, 3.4.23.24, 3.4.23.25, 3.4.23.26, 3.4.23.28, 3.4.23.29, 3.4.23.3, 3.4.23.30, 3.4.23.31, 3.4.23.32, 3.4.23.34, 3.4.23.40, 3.4.23.41, 3.4.23.42, 3.4.23.44, 3.4.23.47, 3.4.23.49, 3.4.23.5, 3.4.24.1, 3.4.24.11, 3.4.24.12, 3.4.24.15, 3.4.24.17, 3.4.24.18, 3.4.24.20, 3.4.24.21, 3.4.24.22, 3.4.24.23, 3.4.24.24, 3.4.24.25, 3.4.24.26, 3.4.24.27, 3.4.24.28, 3.4.24.29, 3.4.24.30, 3.4.24.31, 3.4.24.33, 3.4.24.34, 3.4.24.35, 3.4.24.36, 3.4.24.37, 3.4.24.38, 3.4.24.39, 3.4.24.40, 3.4.24.41, 3.4.24.42, 3.4.24.43, 3.4.24.44, 3.4.24.45, 3.4.24.46, 3.4.24.47, 3.4.24.48, 3.4.24.49, 3.4.24.50, 3.4.24.51, 3.4.24.52, 3.4.24.53, 3.4.24.54, 3.4.24.6, 3.4.24.60, 3.4.24.61, 3.4.24.62, 3.4.24.63, 3.4.24.65, 3.4.24.66, 3.4.24.67, 3.4.24.69, 3.4.24.72, 3.4.24.73, 3.4.24.74, 3.4.24.78, 3.4.24.81, 3.4.24.83, 3.4.24.85, 3.4.25.1, 5.3.4.1
   protein polypeptide chain <=> a peptide  (intracellular)
   Genes: MetaCyc_GHB9_916_MONOMER or MetaCyc_GHB9_270_MONOMER or MetaCyc_GHB9_1015_MONOMER

193. MNXR54908_i
   H(+) + (S)-lactate + GTP <=> H(+) + (2S)-2-phospholactate + GDP(2-)  (intracellular)

194. MNXR64187_i, EC 6.2.1.5
   ADP + phosphate + succinyl-CoA <=> CoA + succinate(2-) + ATP  (intracellular)
   Genes: MetaCyc_GHB9_129_MONOMER or MetaCyc_GHB9_368_MONOMER

195. MNXR52112_i, EC 1.3.5.4
   succinate(2-) + a menaquinone <=> a menaquinol + fumarate(2-)  (intracellular)
   Genes: MetaCyc_GHB9_261_MONOMER

196. MNXR22505_i, EC 4.3.2.1
   L-canavanine + fumarate(2-) <=> canavaninosuccinate  (intracellular)
   Genes: MetaCyc_GHB9_764_MONOMER

197. 3-isopropylmalate dehydratase, EC 4.2.1.33
   (2S)-2-isopropylmalate(2-) <=> (2R,3S)-3-isopropylmalate(2-)  (intracellular)
   Genes: leuC or METOK_RS00595 or MetaCyc_GHB9_62_MONOMER

198. MNXR20792_i
   (S)-4,5-dihydroxypentane-2,3-dione <=> (2S,4S)-2-methyl-2,4-dihydroxydihydrofuran-3-one  (intracellular)

199. MNXR20794_i
   H2O + (2S,4S)-2-methyl-2,4-dihydroxydihydrofuran-3-one <=> (2S,4S)-2-methyl-2,3,3,4-tetrahydroxytetrahydrofuran  (intracellular)

200. MNXR62124_i
   (S)-4,5-dihydroxypentane-2,3-dione <=> (2R,4S)-2-methyl-2,4-dihydroxydihydrofuran-3-one  (intracellular)

201. MNXR62125_i
   H2O + (2R,4S)-2-methyl-2,4-dihydroxydihydrofuran-3-one <=> (2R,4S)-2-methyltetrahydrofuran-2,3,3,4-tetrol  (intracellular)

202. MNXR37313_i
   beta-D-glucose 1-phosphate(2-) <=> alpha-D-glucose 1-phosphate(2-)  (intracellular)

203. MNXR37629_i, EC 2.4.1.1
   a long-linear glucan + phosphate <=> a long-linear glucan + alpha-D-glucose 1-phosphate(2-)  (intracellular)
   Genes: MetaCyc_GHB9_211_MONOMER

204. MNXR22480_i, EC 3.2.1.1
   H2O + a long-linear glucan <=> a short glucan  (intracellular)
   Genes: MetaCyc_GHB9_1225_MONOMER

205. MNXR37145_i, EC 2.4.1.1
   alpha-maltotetraose + alpha-D-glucose 1-phosphate(2-) <=> glycogen + phosphate  (intracellular)
   Genes: MetaCyc_GHB9_211_MONOMER

206. MNXR61973_i, EC 2.4.1.1
   limit dextrin + alpha-D-glucose 1-phosphate(2-) <=> glycogen + phosphate  (intracellular)
   Genes: MetaCyc_GHB9_211_MONOMER

207. 1,4-alpha-D-Glucan:orthophosphate alpha-D-glucosyltransferase, EC 2.4.1.1
   linear maltodextrin + phosphate <=> linear maltodextrin + alpha-D-glucose 1-phosphate(2-)  (intracellular)
   Genes: MetaCyc_GHB9_211_MONOMER

208. MNXR62566_i, EC 2.4.1.25
   linear maltodextrin + alpha-D-glucose <=> linear maltodextrin + beta-maltose  (intracellular)

209. MNXR62565_i, EC 3.2.1.-
   starch + H2O <=> D-glucopyranose + linear maltodextrin + beta-maltose  (intracellular)

210. MNXR39720_i, EC 3.2.1.20
   H2O + alpha-maltotriose <=> beta-maltose + alpha-D-glucose  (intracellular)

211. MNXR39730_i, EC 2.4.1.25
   beta-D-glucose + alpha-maltotetraose <=> alpha-maltotriose + beta-maltose  (intracellular)

212. MNXR61672_i, EC 3.2.1.1
   starch + H2O <=> glucose + beta-maltose  (intracellular)
   Genes: MetaCyc_GHB9_1225_MONOMER

213. MNXR39737_i, EC 2.4.1.1
   alpha-maltotriose + alpha-D-glucose 1-phosphate(2-) <=> alpha-maltotetraose + phosphate  (intracellular)
   Genes: MetaCyc_GHB9_211_MONOMER

214. MNXR63884_i, EC 3.2.1.33
   H2O + limit dextrin <=> alpha-maltotetraose + a debranched limit dextrin  (intracellular)

215. MNXR37839_i, EC 2.4.1.1
   alpha-D-glucose 1-phosphate(2-) <=> a debranched limit dextrin + phosphate  (intracellular)
   Genes: MetaCyc_GHB9_211_MONOMER

216. MNXR63885_i, EC 2.4.1.1
   phosphate + alpha-D-glucose <=> alpha-D-glucose 1-phosphate(2-) + alpha-D-glucose  (intracellular)
   Genes: MetaCyc_GHB9_211_MONOMER

217. MNXR61972_i, EC 2.4.1.21
   ADP + alpha-D-glucose <=> ADP-D-glucose + alpha-D-glucose  (intracellular)
   Genes: MetaCyc_GHB9_1229_MONOMER

218. MNXR61869_i, EC 3.2.1.1
   H2O + alpha-D-glucose <=> alpha-maltopentaose + alpha-D-glucose  (intracellular)
   Genes: MetaCyc_GHB9_1225_MONOMER

219. MNXR61734_i, EC 3.2.1.1, 3.2.1.98
   H2O + alpha-D-glucose <=> alpha-maltohexaose + alpha-D-glucose  (intracellular)
   Genes: MetaCyc_GHB9_1225_MONOMER

220. MNXR37560_i, EC 2.4.1.1
   a linear malto-oligosaccharide + phosphate <=> a linear malto-oligosaccharide + alpha-D-glucose 1-phosphate(2-)  (intracellular)
   Genes: MetaCyc_GHB9_211_MONOMER

221. MNXR24255_i
   beta-D-ribose <=> aldehydo-D-ribose  (intracellular)

222. MNXR5507_i, EC 3.2.2.-
   H2O + cytidine <=> aldehydo-D-ribose + cytosine  (intracellular)

223. MNXR37344_i, EC 3.1.3.25
   H2O + myo-inositol monophosphate <=> myo-inositol + phosphate  (intracellular)
   Genes: MetaCyc_GHB9_207_MONOMER

224. MNXR58022_i, EC 3.1.3.25
   H2O + 1D-myo-inositol 6-phosphate(2-) <=> myo-inositol + phosphate  (intracellular)

225. MNXR62244_i, EC 3.1.3.25
   myo-inositol + phosphate <=> 1D-myo-inositol (5)-monophosphate + H2O  (intracellular)

226. MNXR63326_i
   H2O + 1D-myo-inositol (2) monophosphate <=> myo-inositol + phosphate  (intracellular)

227. MNXR48354_i, EC 5.4.99.12
   a tRNA pseudouridine38-40 <=> a tRNA uridine38-40  (intracellular)
   Genes: MetaCyc_GHB9_173_MONOMER or MetaCyc_GHB9_219_MONOMER or MetaCyc_GHB9_755_MONOMER or MetaCyc_GHB9_847_MONOMER

228. MNXR11325_i, EC 2.7.8.26
   H(+) + GMP(3-) + adenosylcobalamin 5'-phosphate <=> adenosylcobinamide-GDP + alpha-ribazole 5'-phosphate(2-)  (intracellular)
   Genes: MetaCyc_GHB9_781_MONOMER

229. Acyl phosphate phosphohydrolase, EC 3.6.1.7
   H(+) + fatty acid anion + phosphate <=> acyl monophosphate + H2O  (intracellular)
   Genes: MetaCyc_GHB9_707_MONOMER

230. MNXR24324_i, EC 3.1.13.1
   AMP + RNase II substrate with no poly-A tail <=> RNase II poly-A substrate mRNA  (intracellular)
   Genes: MetaCyc_GHB9_434_MONOMER

231. MNXR61477_i, EC 3.8.1.10, 3.8.1.2
   H2O + an (S)-2-haloacid <=> (R)-2-hydroxyacid + halide  (intracellular)
   Genes: MetaCyc_GHB9_432_MONOMER

232. MNXR49662_i, EC 3.2.1.4
   cellodextrin <=> cellulose + H2O  (intracellular)
   Genes: MetaCyc_GHB9_1616_MONOMER

233. MNXR63871_i
   ADP + single-stranded DNA + phosphate <=> a supercoiled duplex DNA + ATP  (intracellular)
   Genes: MetaCyc_GHB9_210_MONOMER or MetaCyc_GHB9_1627_MONOMER

234. MNXR61873_i, EC 3.1.1.29
   H2O + N-substituted aminoacyl-tRNA <=> an N-substituted amino acid + polynucleotide  (intracellular)
   Genes: MetaCyc_GHB9_1585_MONOMER

235. MNXR62606_i, EC 3.1.1.29
   H2O + Asn-tRNA(Asn) <=> 2 H(+) + L-asparagine zwitterion + tRNA(Asn)  (intracellular)
   Genes: MetaCyc_GHB9_1585_MONOMER

236. MNXR49336_i, EC 5.2.1.8
   peptidylproline (ω = 180) <=> peptidylproline (ω = 0)  (intracellular)
   Genes: MetaCyc_GHB9_616_MONOMER or MetaCyc_GHB9_617_MONOMER or MetaCyc_GHB9_1581_MONOMER

237. MNXR62134_i, EC 2.7.1.164
   ATP + L-seryl-tRNA(Sec) <=> ADP + O-phospho-L-seryl-tRNA(Sec)  (intracellular)
   Genes: MetaCyc_GHB9_1558_MONOMER

238. D-glycero-beta-D-manno-heptose-7-phosphate aldose-ketose-isomerase, EC 5.3.1.28
   sedoheptulose 7-phosphate(2-) <=> D-glycero-D-manno-heptose 7-phosphate  (intracellular)
   Genes: MetaCyc_GHB9_37_MONOMER

239. MNXR63854_i, EC 2.4.2.29
   7-ammoniomethyl-7-deazaguanine + a guanine34 in tRNA <=> a 7-aminomethyl-7-deazaguanosine34 in tRNA + guanine  (intracellular)
   Genes: MetaCyc_GHB9_1550_MONOMER

240. MNXR62085_i, EC 2.4.2.29
   H(+) + queuine + a guanine34 in tRNA <=> guanine + queuosine at position 34 of a tRNA  (intracellular)
   Genes: MetaCyc_GHB9_1550_MONOMER

241. MNXR62919_i, EC 3.1.3.27
   H2O + phosphatidylglycerophosphate (1-octadecenoyl(9Z), 2-palmitoyl) <=> phosphate + 1-18:1-2-16:0-phosphatidylglycerol  (intracellular)
   Genes: MetaCyc_GHB9_1_MONOMER

242. MNXR64180_i, EC 1.1.5.8
   a quinone + shikimate <=> a quinol + 3-Dehydroshikimate  (intracellular)
   Genes: MetaCyc_GHB9_1413_MONOMER

243. MNXR61505_i, EC 2.3.1.176
   CoA + 3alpha,7alpha,12alpha-trihydroxy-24-oxo-5beta-cholestan-26-oyl-CoA(4-) <=> choloyl-CoA + propanoyl-CoA  (intracellular)
   Genes: MetaCyc_GHB9_1521_MONOMER

244. MNXR62672_i, EC 2.3.1.176
   CoA + 3,24-dioxocholest-4-en-26-oyl-CoA <=> 3-oxochol-4-en-24-oyl-CoA + propanoyl-CoA  (intracellular)
   Genes: MetaCyc_GHB9_1521_MONOMER

245. MNXR63834_i, EC 2.3.1.176
   CoA + 3α,7α-dihydroxy-24-oxo-5β-cholestanoyl CoA <=> chenodeoxycholoyl-CoA + propanoyl-CoA  (intracellular)
   Genes: MetaCyc_GHB9_1521_MONOMER

246. MNXR63873_i, EC 2.7.7.-
   single-stranded DNA <=> a short RNA Segment  (intracellular)
   Genes: MetaCyc_GHB9_763_MONOMER or MetaCyc_GHB9_1315_MONOMER

247. MNXR9339_i, EC 3.1.3.73
   H2O + adenosylcobalamin 5'-phosphate <=> adenosylcobalamin + phosphate  (intracellular)

248. MNXR62102_i, EC 2.5.1.17
   ATP + cob(I)yrinate a,c-diamide <=> adenosylcob(III)yrinate a,c-diamide + triphosphate(4-)  (intracellular)

249. MNXR19655_i, EC 3.1.22.4
   DNA combined with exogenous DNA to form a recombinational junction <=> resolution of recombinational junction formation of two intact strands  (intracellular)
   Genes: MetaCyc_GHB9_1286_MONOMER

250. MNXR56429_i, EC 3.1.3.3
   H(+) + serine zwitterion + phosphate <=> H(+) + O-phosphonatooxyserine(2-) + H2O  (intracellular)
   Genes: MetaCyc_GHB9_1362_MONOMER

251. MNXR61838_i, EC 5.99.1.3
   ATP + double-stranded DNA <=> a negatively supercoiled DNA + ADP + phosphate  (intracellular)
   Genes: MetaCyc_GHB9_553_MONOMER or MetaCyc_GHB9_680_MONOMER or MetaCyc_GHB9_1244_MONOMER

252. MNXR20040_i, EC 5.99.1.2
   a negatively supercoiled DNA <=> a relaxed DNA  (intracellular)
   Genes: MetaCyc_GHB9_1516_MONOMER

253. MNXR22478_i, EC 3.2.1.1
   starch + H2O <=> a large-branched glucan  (intracellular)
   Genes: MetaCyc_GHB9_1225_MONOMER

254. MNXR36926_i, EC 3.4.13.9
   L-proline + an L-amino acid <=> a dipeptide with proline at carboxy terminal + H2O  (intracellular)
   Genes: MetaCyc_GHB9_1172_MONOMER

255. MNXR20028_i, EC 4.2.99.18
   a 3'-terminal unsaturated sugar + a 5'-phosphopolynucleotide <=> a DNA containing abasic site  (intracellular)
   Genes: MetaCyc_GHB9_103_MONOMER or MetaCyc_GHB9_912_MONOMER

256. MNXR24138_i, EC 4.2.99.18
   a DNA containing a apyrimidinic site <=> a damaged DNA pyrimidine  (intracellular)
   Genes: MetaCyc_GHB9_103_MONOMER or MetaCyc_GHB9_912_MONOMER

257. MNXR21891_i, EC 3.1.4.-
   H2O + ADP ribose 1'',2''-cyclic phosphate <=> H(+) + ADP-D-ribose 1''-phosphate(4-)  (intracellular)

258. MNXR9408_i, EC 3.1.3.84
   H2O + ADP-D-ribose 1''-phosphate(4-) <=> ADP-D-ribose + phosphate  (intracellular)

259. MNXR4863_i
   H(+) + H2O + 2-(sulfomethyl)thiazolidine-4-carboxylate <=> sulfoacetaldehyde + L-cysteine zwitterion  (intracellular)

260. L-Cysteine:tRNA sulfurtransferase, EC 2.8.1.4
   'activated' tRNA + L-cysteine zwitterion <=> tRNA containing a thionucleotide + L-serine  (intracellular)
   Genes: MetaCyc_GHB9_504_MONOMER

261. MNXR20666_i, EC 3.1.3.48
   H2O + a protein-L-tyrosine phosphate <=> a [protein]-L-tyrosine + phosphate  (intracellular)
   Genes: MetaCyc_GHB9_646_MONOMER

262. ATP:protein phosphotransferase, EC 2.7.1.13, 2.7.11.1, 2.7.11.10, 2.7.11.11, 2.7.11.12, 2.7.11.13, 2.7.11.17, 2.7.11.21, 2.7.11.22, 2.7.11.24, 2.7.11.25, 2.7.11.30, 2.7.11.8, 2.7.11.9, 2.7.12.1, 2.7.12.2
   ATP + protein polypeptide chain <=> a phosphoprotein + ADP  (intracellular)
   Genes: MetaCyc_GHB9_163_MONOMER or MetaCyc_GHB9_678_MONOMER or MetaCyc_GHB9_758_MONOMER or MetaCyc_GHB9_872_MONOMER or MetaCyc_GHB9_1189_MONOMER

263. MNXR63987_i, EC 1.17.4.-
   H2O + dADP + an oxidized NrdH glutaredoxin-like protein <=> ADP + a reduced NrdH glutaredoxin-like protein  (intracellular)

264. MNXR24365_i
   H2O + dATP + an oxidized flavodoxin <=> ATP + a reduced flavodoxin  (intracellular)

265. BIOMASS_REACTION
   glycine + L-tyrosine zwitterion + L-aspartate(1-) + L-lysinium(1+) + L-threonine zwitterion + L-isoleucine zwitterion + L-leucine zwitterion + L-valine zwitterion + L-argininium(1+) + L-asparagine zwitterion + glutamate(1-) + L-glutamine zwitterion + L-proline + L-histidine zwitterion + L-alanine zwitterion + L-serine + L-cysteine zwitterion + L-methionine zwitterion + L-phenylalanine + L-tryptophan zwitterion + AMP + GMP(3-) + CMP + UMP(2-) + dAMP + dGMP(2-) + dCMP(2-) + dTMP + glycogen + ATP => ADP + phosphate + biomass  (biomass)

266. MNXR23192_i
   H(+) + HSO(3)(-) <=> HSO(3)(-)  (intracellular)